Pathway: Metabolic pathways - Hydrogenophaga pseudoflava (part 4 of 9)
KEGG pathway hpse01100
Organism: Hydrogenophaga pseudoflava (Prokaryotes > Bacteria > Betaproteobacteria > Hydrogenophaga)
Derived from the reference map by orthology, which does not show that the pathway is active here.

Glycogen biosynthesis, glucose-1P => glycogen/starch (module M00854, complete in this genome):
4. ADP-glucose <=> Amylose. ADP-glucose + Amylose <=> ADP + Amylose (R02421, EC 2.4.1.21). Catalysed by starch synthase: glgA (HPF_20820).
5. Amylose <=> Starch (R02110, EC 2.4.1.18). Catalysed by 1,4-alpha-glucan branching enzyme: glgB (HPF_20800).

Lipoic acid biosynthesis, plants and bacteria, octanoyl-ACP => dihydrolipoyl-E2/H (module M00881, complete in this genome):
1. Octanoyl-[acp] <=> [Lipoyl-carrier protein E2]-N6-octanoyl-L-lysine. Octanoyl-[acp] + Lipoyl-carrier protein E2 <=> [Lipoyl-carrier protein E2]-N6-octanoyl-L-lysine + Acyl-carrier protein (R12427, EC 2.3.1.181). Catalysed by lipoyl(octanoyl) transferase: lipB (HPF_02165).
2. [Lipoyl-carrier protein E2]-N6-octanoyl-L-lysine <=> Enzyme N6-(dihydrolipoyl)lysine. [Lipoyl-carrier protein E2]-N6-octanoyl-L-lysine + [Fe-S] cluster scaffold protein carrying a [4Fe-4S]2+ cluster + 2 S-Adenosyl-L-methionine + 2 Reduced [2Fe-2S] ferredoxin + 8 H+ <=> Enzyme N6-(dihydrolipoyl)lysine + [Fe-S] cluster scaffold protein + 2 Hydrogen sulfide + 4 Fe2+ + 2 L-Methionine + 2 5'-Deoxyadenosine + 2 Oxidized [2Fe-2S] ferredoxin (R12423, EC 2.8.1.8). Catalysed by lipoyl synthase: lipA (HPF_02160).
3. From the substrate of step 1: Octanoyl-[acp] <=> [Glycine cleavage system H]-N6-octanoyl-L-lysine. Octanoyl-[acp] + Glycine cleavage system H <=> [Glycine cleavage system H]-N6-octanoyl-L-lysine + Acyl-carrier protein (R12428, EC 2.3.1.181). Catalysed by lipoyl(octanoyl) transferase: lipB.
4. [Glycine cleavage system H]-N6-octanoyl-L-lysine <=> Dihydrolipoylprotein. [Glycine cleavage system H]-N6-octanoyl-L-lysine + [Fe-S] cluster scaffold protein carrying a [4Fe-4S]2+ cluster + 2 S-Adenosyl-L-methionine + 2 Reduced [2Fe-2S] ferredoxin + 8 H+ <=> Dihydrolipoylprotein + [Fe-S] cluster scaffold protein + 2 Hydrogen sulfide + 4 Fe2+ + 2 L-Methionine + 2 5'-Deoxyadenosine + 2 Oxidized [2Fe-2S] ferredoxin (R12424, EC 2.8.1.8). Catalysed by lipoyl synthase: lipA.

Guanine ribonucleotide degradation, GMP => Urate (module M00959, complete in this genome):
1. GMP <=> Guanosine. GMP + H2O <=> Guanosine + Orthophosphate (R01227, EC 3.1.3.5). Catalysed by 5'-nucleotidase: HPF_20110; 5'/3'-nucleotidase: surE.
2. Guanosine <=> Guanine. Guanosine + Orthophosphate <=> Guanine + alpha-D-Ribose 1-phosphate (R02147, EC 2.4.2.1). Catalysed by purine-nucleoside/S-methyl-5'-thioadenosine phosphorylase / adenosine deaminase: yfiH; purine/pyrimidine-nucleoside phosphorylase: HPF_07290.
3. Guanine <=> Xanthine. Guanine + H2O <=> Xanthine + Ammonia (R01676, EC 3.5.4.3). Catalysed by guanine deaminase: guaD (HPF_05915).
4. Xanthine <=> Urate. Reaction R02103 (kdhB, xdhA), as in step 7 of module M00958.

Serine biosynthesis, glycerate-3P => serine (module M00020, complete in this genome):
1. 3-Phospho-D-glycerate <=> 3-Phosphonooxypyruvate. 3-Phospho-D-glycerate + NAD+ <=> 3-Phosphonooxypyruvate + NADH + H+ (R01513, EC 1.1.1.95). Catalysed by D-3-phosphoglycerate dehydrogenase / 2-oxoglutarate reductase: serA1 (HPF_07310), serA2 (HPF_08010), hprA1 (HPF_13530).
2. 3-Phosphonooxypyruvate <=> O-Phospho-L-serine. O-Phospho-L-serine + 2-Oxoglutarate <=> 3-Phosphonooxypyruvate + L-Glutamate (R04173, EC 2.6.1.52). Catalysed by phosphoserine aminotransferase: serC (HPF_17210).
3. O-Phospho-L-serine <=> L-Serine. O-Phospho-L-serine + H2O <=> L-Serine + Orthophosphate (R00582, EC 3.1.3.3). Catalysed by phosphoserine phosphatase: serB (HPF_10265).

Phenylalanine biosynthesis, chorismate => phenylpyruvate => phenylalanine (module M00024, complete in this genome):
1. Chorismate <=> Prephenate (R01715, EC 5.4.99.5). Catalysed by chorismate mutase / prephenate dehydratase: pheA (HPF_17215).
2. Prephenate <=> Phenylpyruvate. Prephenate <=> Phenylpyruvate + H2O + CO2 (R01373, EC 4.2.1.51). Catalysed by chorismate mutase / prephenate dehydratase: pheA.
3. Phenylpyruvate <=> L-Phenylalanine. L-Phenylalanine + 2-Oxoglutarate <=> Phenylpyruvate + L-Glutamate (R00694, EC 2.6.1.57, 2.6.1.9). Catalysed by histidinol-phosphate aminotransferase: hisC1, pat, hisC2; aromatic-amino-acid transaminase: tyrB (HPF_14700).

Tyrosine biosynthesis, chorismate => HPP => tyrosine (module M00025, complete in this genome):
1. Chorismate <=> Prephenate. Reaction R01715 (pheA), as in step 1 of module M00024.
2. Prephenate <=> 3-(4-Hydroxyphenyl)pyruvate. Prephenate + NAD+ <=> 3-(4-Hydroxyphenyl)pyruvate + CO2 + NADH + H+ (R01728, EC 1.3.1.12). Catalysed by prephenate dehydrogenase: tyrA (HPF_17220).
3. 3-(4-Hydroxyphenyl)pyruvate <=> L-Tyrosine. L-Tyrosine + 2-Oxoglutarate <=> 3-(4-Hydroxyphenyl)pyruvate + L-Glutamate (R00734, EC 2.6.1.57, 2.6.1.9). Catalysed by histidinol-phosphate aminotransferase: hisC1, pat, hisC2; aromatic-amino-acid transaminase: tyrB.

Proline biosynthesis, glutamate => proline (module M00015, complete in this genome):
1. L-Glutamate <=> L-Glutamyl 5-phosphate. ATP + L-Glutamate <=> ADP + L-Glutamyl 5-phosphate (R00239, EC 2.7.2.11). Catalysed by glutamate 5-kinase: proB (HPF_19495).
2. L-Glutamyl 5-phosphate <=> L-Glutamate 5-semialdehyde. L-Glutamate 5-semialdehyde + Orthophosphate + NADP+ <=> L-Glutamyl 5-phosphate + NADPH + H+ (R03313, EC 1.2.1.41). Catalysed by glutamate-5-semialdehyde dehydrogenase: proA3 (HPF_21900).
3. L-Glutamate 5-semialdehyde <=> (S)-1-Pyrroline-5-carboxylate. L-Glutamate 5-semialdehyde <=> (S)-1-Pyrroline-5-carboxylate + H2O (R03314). Non-enzymatic.
4. (S)-1-Pyrroline-5-carboxylate <=> L-Proline. L-Proline + NADP+ <=> (S)-1-Pyrroline-5-carboxylate + NADPH + H+ (R01251, EC 1.5.1.2). Catalysed by pyrroline-5-carboxylate reductase: proC (HPF_02940).

Phosphatidylethanolamine (PE) biosynthesis, PA => PS => PE (module M00093, complete in this genome):
1. Phosphatidate <=> CDP-diacylglycerol. CTP + Phosphatidate <=> Diphosphate + CDP-diacylglycerol (R01799, EC 2.7.7.41). Catalysed by phosphatidate cytidylyltransferase: HPF_04085, cdsA (HPF_10395).
2. CDP-diacylglycerol <=> Phosphatidylserine. CDP-diacylglycerol + L-Serine <=> CMP + Phosphatidylserine (R01800, EC 2.7.8.8). Catalysed by CDP-diacylglycerol---serine O-phosphatidyltransferase: HPF_14135.
3. Phosphatidylserine <=> Phosphatidylethanolamine. Phosphatidylserine <=> Phosphatidylethanolamine + CO2 (R02055, EC 4.1.1.65). Catalysed by phosphatidylserine decarboxylase: psd1 (HPF_03275), psd2 (HPF_09305).

Arginine biosynthesis, ornithine => arginine (module M00844, complete in this genome):
1. Carbamoyl phosphate + L-Ornithine <=> L-Citrulline. Carbamoyl phosphate + L-Ornithine <=> Orthophosphate + L-Citrulline (R01398, EC 2.1.3.3). Catalysed by ornithine carbamoyltransferase: argF (HPF_07080).
2. L-Citrulline + L-Aspartate <=> N-(L-Arginino)succinate. ATP + L-Citrulline + L-Aspartate <=> AMP + Diphosphate + N-(L-Arginino)succinate (R01954, EC 6.3.4.5). Catalysed by argininosuccinate synthase: argG (HPF_07285).
3. N-(L-Arginino)succinate <=> L-Arginine + Fumarate. N-(L-Arginino)succinate <=> Fumarate + L-Arginine (R01086, EC 4.3.2.1). Catalysed by argininosuccinate lyase: argH1 (HPF_19170).

UDP-QuiNAc biosynthesis, UDP-GlcNAc => UDP-QuiNAc (module M01009, complete in this genome):
1. UDP-N-acetyl-alpha-D-glucosamine <=> UDP-2-acetamido-4-dehydro-2,6-dideoxyglucose. UDP-N-acetyl-alpha-D-glucosamine <=> UDP-2-acetamido-4-dehydro-2,6-dideoxyglucose + H2O (R10266, EC 4.2.1.135). Catalysed by UDP-N-acetylglucosamine 4,6-dehydratase: pglF (HPF_17920).
2. UDP-2-acetamido-4-dehydro-2,6-dideoxyglucose <=> UDP-2-acetamido-2,6-dideoxy-alpha-D-glucose. UDP-2-acetamido-4-dehydro-2,6-dideoxyglucose + NADPH + H+ <=> UDP-2-acetamido-2,6-dideoxy-alpha-D-glucose + NADP+ (R12556, EC 1.1.1.426). Catalysed by UDP-N-acetyl-alpha-D-quinovosamine dehydrogenase: HPF_17910. Alternatively: UDP-2-acetamido-4-dehydro-2,6-dideoxyglucose + NADH + H+ <=> UDP-2-acetamido-2,6-dideoxy-alpha-D-glucose + NAD+ (R12760, EC 1.1.1.426). Catalysed by UDP-N-acetyl-alpha-D-quinovosamine dehydrogenase: HPF_17910.

GDP-Man biosynthesis, Fru-6P => GDP-Man (module M01000, complete in this genome):
1. D-Fructose 6-phosphate <=> D-Mannose 6-phosphate. D-Mannose 6-phosphate <=> D-Fructose 6-phosphate (R00772, EC 5.3.1.8). Catalysed by mannose-1-phosphate guanylyltransferase / mannose-6-phosphate isomerase: rfbM (HPF_17855).
2. D-Mannose 6-phosphate <=> D-Mannose 1-phosphate (R01818, EC 5.4.2.8). Catalysed by phosphomannomutase: algC (HPF_18180).
3. D-Mannose 1-phosphate <=> GDP-mannose. GTP + D-Mannose 1-phosphate <=> Diphosphate + GDP-mannose (R00885, EC 2.7.7.13). Catalysed by mannose-1-phosphate guanylyltransferase / mannose-6-phosphate isomerase: rfbM.

GDP-6-deoxy-Tal biosynthesis, GDP-Man => GDP-6-deoxy-Tal (module M01019, complete in this genome):
1. GDP-mannose <=> GDP-4-dehydro-6-deoxy-D-mannose. GDP-mannose <=> GDP-4-dehydro-6-deoxy-D-mannose + H2O (R00888, EC 4.2.1.47). Catalysed by GDPmannose 4,6-dehydratase: gmd (HPF_17880).
2. GDP-4-dehydro-6-deoxy-D-mannose <=> GDP-6-deoxy-D-talose. GDP-6-deoxy-D-talose + NAD+ <=> GDP-4-dehydro-6-deoxy-D-mannose + NADH + H+ (R03396, EC 1.1.1.135). Catalysed by GDP-6-deoxy-D-talose 4-dehydrogenase: tld (HPF_17885). Alternatively: GDP-6-deoxy-D-talose + NADP+ <=> GDP-4-dehydro-6-deoxy-D-mannose + NADPH + H+ (R03398, EC 1.1.1.135). Catalysed by GDP-6-deoxy-D-talose 4-dehydrogenase: tld.

Cysteine biosynthesis, serine => cysteine (module M00021, complete in this genome):
1. L-Serine <=> O-Acetyl-L-serine. L-Serine + Acetyl-CoA <=> O-Acetyl-L-serine + CoA (R00586, EC 2.3.1.30). Catalysed by serine O-acetyltransferase: cysE (HPF_18370).
2. O-Acetyl-L-serine + Hydrogen sulfide <=> L-Cysteine. O-Acetyl-L-serine + Hydrogen sulfide <=> L-Cysteine + Acetate (R00897, EC 2.5.1.47). Catalysed by cysteine synthase: cysK (HPF_06015).

Glutathione biosynthesis, glutamate => glutathione (module M00118, complete in this genome):
1. L-Glutamate <=> gamma-L-Glutamyl-L-cysteine. ATP + L-Glutamate + L-Cysteine <=> ADP + Orthophosphate + gamma-L-Glutamyl-L-cysteine (R00894, EC 6.3.2.2). Catalysed by glutamate---cysteine ligase: gshA (HPF_08515), HPF_21895; glutamate---cysteine ligase / carboxylate-amine ligase: ybdK (HPF_03255).
2. gamma-L-Glutamyl-L-cysteine <=> Glutathione. ATP + gamma-L-Glutamyl-L-cysteine + Glycine <=> ADP + Orthophosphate + Glutathione (R00497, EC 6.3.2.3). Catalysed by glutathione synthase: gshB (HPF_21880).

Benzene degradation, benzene => catechol (module M00548, complete in this genome):
1. Benzene <=> Phenol. Benzene + Oxygen + NADH + H+ <=> Phenol + NAD+ + H2O (R10042, EC 1.14.13.244). Catalysed by phenol/toluene 2-monooxygenase (NADH) P3/A3: tmoA2 (HPF_01915); phenol/toluene 2-monooxygenase (NADH) P1/A1: mphL (HPF_01925); phenol/toluene 2-monooxygenase (NADH) P2/A2: dmpM (HPF_01920); phenol/toluene 2-monooxygenase (NADH) P4/A4: tbuD (HPF_01910); phenol/toluene 2-monooxygenase (NADH) P5/A5: dmpP (HPF_01905); phenol/toluene 2-monooxygenase (NADH) P0/A0: HPF_01930.
2. Phenol <=> Catechol. Phenol + Oxygen + NADH + H+ <=> Catechol + NAD+ + H2O (R10043, EC 1.14.13.244). Catalysed by phenol/toluene 2-monooxygenase (NADH) P3/A3: tmoA2; phenol/toluene 2-monooxygenase (NADH) P1/A1: mphL; phenol/toluene 2-monooxygenase (NADH) P2/A2: dmpM; phenol/toluene 2-monooxygenase (NADH) P4/A4: tbuD; phenol/toluene 2-monooxygenase (NADH) P5/A5: dmpP; phenol/toluene 2-monooxygenase (NADH) P0/A0: HPF_01930.

Proline degradation, proline => glutamate (module M00970, complete in this genome):
1. L-Proline <=> (S)-1-Pyrroline-5-carboxylate. L-Proline + Quinone <=> (S)-1-Pyrroline-5-carboxylate + Hydroquinone (R01253, EC 1.5.5.2). Catalysed by RHH-type transcriptional regulator, proline utilization regulon repressor / proline dehydrogenase / delta 1-pyrroline-5-carboxylate dehydrogenase: putA (HPF_02655).
2. (S)-1-Pyrroline-5-carboxylate <=> L-Glutamate 5-semialdehyde. L-Glutamate 5-semialdehyde <=> (S)-1-Pyrroline-5-carboxylate + H2O (R03314). Non-enzymatic.
3. L-Glutamate 5-semialdehyde <=> L-Glutamate. L-Glutamate 5-semialdehyde + NADP+ + H2O <=> L-Glutamate + NADPH + H+ (R13148, EC 1.2.1.88). Catalysed by RHH-type transcriptional regulator, proline utilization regulon repressor / proline dehydrogenase / delta 1-pyrroline-5-carboxylate dehydrogenase: putA.

UDP-GlcA/GalA biosynthesis, UDP-Glc => UDP-GlcA => UDP-GalA (module M00999, complete in this genome):
1. UDP-glucose <=> UDP-glucuronate. UDP-glucose + H2O + 2 NAD+ <=> UDP-glucuronate + 2 NADH + 2 H+ (R00286, EC 1.1.1.22). Catalysed by UDPglucose 6-dehydrogenase: ugd (HPF_17805).
2. UDP-glucuronate <=> UDP-D-galacturonate (R01385, EC 5.1.3.6). Catalysed by UDP-glucuronate 4-epimerase: HPF_22570.

Cobalamin biosynthesis, anaerobic, uroporphyrinogen III => sirohydrochlorin => cobyrinate a,c-diamide (module M00924, partly present):
1. Uroporphyrinogen III <=> Precorrin 2. 2 S-Adenosyl-L-methionine + Uroporphyrinogen III <=> 2 S-Adenosyl-L-homocysteine + Precorrin 2 (R03194, EC 2.1.1.107). Catalysed by uroporphyrin-III C-methyltransferase: cysG2 (HPF_17600), sumT (HPF_18295); uroporphyrin-III C-methyltransferase: hemX (HPF_18785).
2. Precorrin 2 <=> Sirohydrochlorin. Reaction R03947. No gene is listed for this step.
3. Sirohydrochlorin <=> Cobalt-sirohydrochlorin. Sirohydrochlorin + Cobalt ion <=> Cobalt-sirohydrochlorin + 2 H+ (R05807, EC 4.99.1.3). Catalysed by sirohydrochlorin cobaltochelatase: cbiX1 (HPF_13625), cbiX2 (HPF_17640).
4. Cobalt-sirohydrochlorin <=> Cobalt-factor III. Cobalt-sirohydrochlorin + S-Adenosyl-L-methionine <=> Cobalt-factor III + S-Adenosyl-L-homocysteine (R05808, EC 2.1.1.151). Catalysed by precorrin-2/cobalt-factor-2 C20-methyltransferase: cbiL (HPF_17620).
5. Cobalt-factor III <=> Cobalt-precorrin 4. S-Adenosyl-L-methionine + Cobalt-factor III + Reduced acceptor <=> S-Adenosyl-L-homocysteine + Cobalt-precorrin 4 + Acceptor (R11580, EC 2.1.1.272). Catalysed by cobalt-factor III methyltransferase: cbiH (HPF_17610).
6. Cobalt-precorrin 4 <=> Cobalt-precorrin 5A. Cobalt-precorrin 4 + S-Adenosyl-L-methionine <=> Cobalt-precorrin 5A + S-Adenosyl-L-homocysteine (R05810, EC 2.1.1.271). Catalysed by precorrin-4/cobalt-precorrin-4 C11-methyltransferase: cbiF (HPF_17645).
7. Cobalt-precorrin 5A <=> Cobalt-precorrin 5B. Cobalt-precorrin 5A + H2O <=> Cobalt-precorrin 5B + Acetaldehyde (R07772, EC 3.7.1.12). Catalysed by cobalt-precorrin 5A hydrolase: HPF_17615.
8. Cobalt-precorrin 5B <=> Cobalt-precorrin 6. Cobalt-precorrin 5B + S-Adenosyl-L-methionine <=> Cobalt-precorrin 6 + S-Adenosyl-L-homocysteine (R07773, EC 2.1.1.195). Catalysed by cobalt-precorrin-5B (C1)-methyltransferase: HPF_17630.
9. Cobalt-precorrin 6 <=> Cobalt-dihydro-precorrin 6. Reaction R05812. No gene is listed for this step.
10. Cobalt-dihydro-precorrin 6 <=> Cobalt-precorrin 7. Cobalt-dihydro-precorrin 6 + S-Adenosyl-L-methionine <=> Cobalt-precorrin 7 + S-Adenosyl-L-homocysteine + CO2 (R07774, EC 2.1.1.196). Catalysed by precorrin-6B C5,15-methyltransferase / cobalt-precorrin-6B C5,C15-methyltransferase: cobL (HPF_17625).
11. Cobalt-precorrin 7 <=> Cobalt-precorrin 8. Cobalt-precorrin 7 + S-Adenosyl-L-methionine <=> Cobalt-precorrin 8 + S-Adenosyl-L-homocysteine (R07775, EC 2.1.1.289). Catalysed by precorrin-6B C5,15-methyltransferase / cobalt-precorrin-6B C5,C15-methyltransferase: cobL.
12. Cobalt-precorrin 8 <=> Cobyrinate (R05814, EC 5.4.99.60). Catalysed by precorrin-8X/cobalt-precorrin-8 methylmutase: cobH (HPF_17635).
13. Cobyrinate <=> Cob(II)yrinate a,c diamide. Cobyrinate + 2 L-Glutamine + 2 ATP + 2 H2O <=> Cob(II)yrinate a,c diamide + 2 L-Glutamate + 2 ADP + 2 Orthophosphate (R05815, EC 6.3.5.11). Catalysed by cobyrinic acid a,c-diamide synthase: cobB (HPF_10100).

Pentose phosphate pathway (Pentose phosphate cycle) (module M00004, partly present):
1. beta-D-Glucose 6-phosphate <=> D-Glucono-1,5-lactone 6-phosphate. Reaction R02736 (zwf), as in step 1 of module M00008. Alternatively: beta-D-Glucose 6-phosphate + NAD+ <=> D-Glucono-1,5-lactone 6-phosphate + NADH + H+ (R10907, EC 1.1.1.363). Catalysed by glucose-6-phosphate 1-dehydrogenase: zwf.
2. D-Glucono-1,5-lactone 6-phosphate <=> 6-Phospho-D-gluconate. Reaction R02035 (pgl), as in step 2 of module M00008.
3. 6-Phospho-D-gluconate <=> D-Ribulose 5-phosphate. Reaction R01528 or R10221. No gene is listed for this step.
4. D-Ribulose 5-phosphate <=> D-Xylulose 5-phosphate. Reaction R01529 (rpe1, rpe2), as in step 13 of module M00165.
5. From the product of step 3: D-Ribulose 5-phosphate <=> D-Ribose 5-phosphate. Reaction R01056 (rpiA), as in step 12 of module M00165.
6. D-Ribose 5-phosphate + D-Xylulose 5-phosphate <=> Sedoheptulose 7-phosphate + D-Glyceraldehyde 3-phosphate. Reaction R01641 (tktA1, tktA2), as in step 11 of module M00165.
7. Sedoheptulose 7-phosphate + D-Glyceraldehyde 3-phosphate <=> D-Erythrose 4-phosphate + D-Fructose 6-phosphate. Reaction R08575 (tal), as in step 9 of module M00165.
8. D-Erythrose 4-phosphate + D-Xylulose 5-phosphate <=> D-Fructose 6-phosphate + D-Glyceraldehyde 3-phosphate. Reaction R01067 (tktA1, tktA2), as in step 7 of module M00165.
9. D-Fructose 6-phosphate <=> alpha-D-Glucose 6-phosphate. Reaction R13199 (pgi), as in step 2 of module M00001.
10. alpha-D-Glucose 6-phosphate <=> beta-D-Glucose 6-phosphate (R02739, EC 5.3.1.9). Catalysed by glucose-6-phosphate isomerase: pgi.

KDO2-lipid A biosynthesis, Raetz pathway, LpxL-LpxM type (module M00060, partly present):
1. UDP-N-acetyl-alpha-D-glucosamine <=> UDP-3-O-(3-hydroxytetradecanoyl)-N-acetylglucosamine. (3R)-3-Hydroxytetradecanoyl-[acyl-carrier protein] + UDP-N-acetyl-alpha-D-glucosamine <=> Acyl-carrier protein + UDP-3-O-(3-hydroxytetradecanoyl)-N-acetylglucosamine (R04567, EC 2.3.1.129). Catalysed by UDP-N-acetylglucosamine acyltransferase: lpxA (HPF_10430).
2. UDP-3-O-(3-hydroxytetradecanoyl)-N-acetylglucosamine <=> UDP-3-O-(3-hydroxytetradecanoyl)-D-glucosamine. UDP-3-O-(3-hydroxytetradecanoyl)-N-acetylglucosamine + H2O <=> UDP-3-O-(3-hydroxytetradecanoyl)-D-glucosamine + Acetate (R04587, EC 3.5.1.108). Catalysed by UDP-3-O-[3-hydroxymyristoyl] N-acetylglucosamine deacetylase: lpxC (HPF_04070).
3. UDP-3-O-(3-hydroxytetradecanoyl)-D-glucosamine <=> UDP-2,3-bis(3-hydroxytetradecanoyl)glucosamine. UDP-3-O-(3-hydroxytetradecanoyl)-D-glucosamine + (3R)-3-Hydroxytetradecanoyl-[acyl-carrier protein] <=> UDP-2,3-bis(3-hydroxytetradecanoyl)glucosamine + Acyl-carrier protein (R04550, EC 2.3.1.191). Catalysed by UDP-3-O-[3-hydroxymyristoyl] glucosamine N-acyltransferase: lpxD (HPF_10420).
4. UDP-2,3-bis(3-hydroxytetradecanoyl)glucosamine <=> Lipid X. UDP-2,3-bis(3-hydroxytetradecanoyl)glucosamine + H2O <=> UMP + Lipid X (R04549, EC 3.6.1.54). Catalysed by UDP-2,3-diacylglucosamine hydrolase: lpxH (HPF_16080).
5. UDP-2,3-bis(3-hydroxytetradecanoyl)glucosamine + Lipid X <=> Lipid A disaccharide. UDP-2,3-bis(3-hydroxytetradecanoyl)glucosamine + Lipid X <=> UDP + Lipid A disaccharide (R04606, EC 2.4.1.182). Catalysed by lipid-A-disaccharide synthase: lpxB (HPF_10435).
6. Lipid A disaccharide <=> 2,3,2'3'-Tetrakis(3-hydroxytetradecanoyl)-D-glucosaminyl-1,6-beta-D-glucosamine 1,4'-bisphosphate. ATP + Lipid A disaccharide <=> ADP + 2,3,2'3'-Tetrakis(3-hydroxytetradecanoyl)-D-glucosaminyl-1,6-beta-D-glucosamine 1,4'-bisphosphate (R04657, EC 2.7.1.130). Catalysed by tetraacyldisaccharide 4'-kinase: lpxK (HPF_13495).
7. 2,3,2'3'-Tetrakis(3-hydroxytetradecanoyl)-D-glucosaminyl-1,6-beta-D-glucosamine 1,4'-bisphosphate <=> 3-Deoxy-D-manno-octulosonyl-lipid IV(A). 2,3,2'3'-Tetrakis(3-hydroxytetradecanoyl)-D-glucosaminyl-1,6-beta-D-glucosamine 1,4'-bisphosphate + CMP-3-deoxy-D-manno-octulosonate <=> 3-Deoxy-D-manno-octulosonyl-lipid IV(A) + CMP (R04658, EC 2.4.99.12). Catalysed by 3-deoxy-D-manno-octulosonic-acid transferase: waaA (HPF_18160).
8. 3-Deoxy-D-manno-octulosonyl-lipid IV(A) <=> KDO2-lipid IVA. 3-Deoxy-D-manno-octulosonyl-lipid IV(A) + CMP-3-deoxy-D-manno-octulosonate <=> KDO2-lipid IVA + CMP (R05074, EC 2.4.99.13). Catalysed by 3-deoxy-D-manno-octulosonic-acid transferase: waaA.
9. KDO2-lipid IVA <=> Lauroyl-KDO2-lipid IV(A). Dodecanoyl-[acyl-carrier protein] + KDO2-lipid IVA <=> Lauroyl-KDO2-lipid IV(A) + Acyl-carrier protein (R05146, EC 2.3.1.241). Catalysed by Kdo2-lipid IVA lauroyltransferase/acyltransferase: htrB1 (HPF_19865), htrB2 (HPF_19870).
10. Lauroyl-KDO2-lipid IV(A) <=> KDO2-lipid A. Reaction R05075. No gene is listed for this step.

Reductive citrate cycle (Arnon-Buchanan cycle) (module M00173, partly present):
1. Acetyl-CoA <=> Pyruvate. Reaction R01196 or R10866. No gene is listed for this step.
2. Pyruvate <=> Phosphoenolpyruvate. ATP + Pyruvate + H2O <=> AMP + Phosphoenolpyruvate + Orthophosphate (R00199, EC 2.7.9.2). Catalysed by pyruvate, water dikinase: ppsA (HPF_09880).
3. Phosphoenolpyruvate <=> Oxaloacetate. Orthophosphate + Oxaloacetate <=> H2O + Phosphoenolpyruvate + CO2 (R00345, EC 4.1.1.31). Catalysed by phosphoenolpyruvate carboxylase: ppc (HPF_18800).
4. Oxaloacetate <=> (S)-Malate. Reaction R00342 (mdh1), as in step 10 of module M00009.
5. (S)-Malate <=> Fumarate. Reaction R01082 (fumA, fumC), as in step 9 of module M00009.
6. Fumarate <=> Succinate. Reaction R02164 (sdhA, sdhB1, sdhB2, sdhC, sdhD), as in step 8 of module M00009.
7. Succinate <=> Succinyl-CoA. Reaction R00405 (sucD3, sucC2), as in step 7 of module M00009.
8. Succinyl-CoA <=> 2-Oxoglutarate. Reaction R01197. No gene is listed for this step.
9. 2-Oxoglutarate <=> Isocitrate. Reaction R00267 (icd1, icd2), as in step 3 of module M00009.
10. Isocitrate <=> cis-Aconitate. Reaction R01900 (acnB, acoA), as in step 2 of module M00009.
11. cis-Aconitate <=> Citrate. Reaction R01325 (acnB, acoA), as in step 2 of module M00009.
12. Citrate <=> (3S)-Citryl-CoA. Reaction R01322. No gene is listed for this step.
13. (3S)-Citryl-CoA <=> Oxaloacetate + Acetyl-CoA. Reaction R00354. No gene is listed for this step.

Pimeloyl-ACP biosynthesis, BioC-BioH pathway, malonyl-ACP => pimeloyl-ACP (module M00572, partly present):
1. Malonyl-[acyl-carrier protein] <=> Malonyl-[acp] methyl ester. S-Adenosyl-L-methionine + Malonyl-[acyl-carrier protein] <=> S-Adenosyl-L-homocysteine + Malonyl-[acp] methyl ester (R09543, EC 2.1.1.197). Catalysed by malonyl-CoA O-methyltransferase: HPF_04715.
2. Malonyl-[acp] methyl ester <=> 3-Ketoglutaryl-[acp] methyl ester. Malonyl-[acp] methyl ester + Malonyl-[acyl-carrier protein] <=> 3-Ketoglutaryl-[acp] methyl ester + CO2 + Acyl-carrier protein (R10115, EC 2.3.1.179, 2.3.1.41). Catalysed by 3-oxoacyl-[acyl-carrier-protein] synthase I: fabF1, fabF2; 3-oxoacyl-[acyl-carrier-protein] synthase II: fabF3, fabF4.
3. 3-Ketoglutaryl-[acp] methyl ester <=> 3-Hydroxyglutaryl-[acp] methyl ester. 3-Ketoglutaryl-[acp] methyl ester + NADPH + H+ <=> 3-Hydroxyglutaryl-[acp] methyl ester + NADP+ (R10116, EC 1.1.1.100). Catalysed by 3-oxoacyl-[acyl-carrier protein] reductase: fabG1, fabG7, fabG9, fabG10, fabG11, fabG12.
4. 3-Hydroxyglutaryl-[acp] methyl ester <=> Enoylglutaryl-[acp] methyl ester. 3-Hydroxyglutaryl-[acp] methyl ester <=> Enoylglutaryl-[acp] methyl ester + H2O (R10117, EC 4.2.1.59). Catalysed by 3-hydroxyacyl-[acyl-carrier-protein] dehydratase: fabZ, HPF_16300.
5. Enoylglutaryl-[acp] methyl ester <=> Glutaryl-[acp] methyl ester. Enoylglutaryl-[acp] methyl ester + NADPH + H+ <=> Glutaryl-[acp] methyl ester + NADP+ (R10118, EC 1.3.1.10). Catalysed by enoyl-[acyl-carrier protein] reductase I: fabI.
6. Glutaryl-[acp] methyl ester <=> 3-Ketopimeloyl-[acp] methyl ester. Glutaryl-[acp] methyl ester + Malonyl-[acyl-carrier protein] <=> 3-Ketopimeloyl-[acp] methyl ester + CO2 + Acyl-carrier protein (R10119, EC 2.3.1.179, 2.3.1.41). Catalysed by 3-oxoacyl-[acyl-carrier-protein] synthase I: fabF1, fabF2; 3-oxoacyl-[acyl-carrier-protein] synthase II: fabF3, fabF4.
7. 3-Ketopimeloyl-[acp] methyl ester <=> 3-Hydroxypimeloyl-[acp] methyl ester. 3-Ketopimeloyl-[acp] methyl ester + NADPH + H+ <=> 3-Hydroxypimeloyl-[acp] methyl ester + NADP+ (R10120, EC 1.1.1.100). Catalysed by 3-oxoacyl-[acyl-carrier protein] reductase: fabG1, fabG7, fabG9, fabG10, fabG11, fabG12.
8. 3-Hydroxypimeloyl-[acp] methyl ester <=> Enoylpimeloyl-[acp] methyl ester. 3-Hydroxypimeloyl-[acp] methyl ester <=> Enoylpimeloyl-[acp] methyl ester + H2O (R10121, EC 4.2.1.59). Catalysed by 3-hydroxyacyl-[acyl-carrier-protein] dehydratase: fabZ, HPF_16300.
9. Enoylpimeloyl-[acp] methyl ester <=> Pimeloyl-[acyl-carrier protein] methyl ester. Enoylpimeloyl-[acp] methyl ester + NADPH + H+ <=> Pimeloyl-[acyl-carrier protein] methyl ester + NADP+ (R10122, EC 1.3.1.10). Catalysed by enoyl-[acyl-carrier protein] reductase I: fabI.
10. Pimeloyl-[acyl-carrier protein] methyl ester <=> Pimeloyl-[acyl-carrier protein]. Reaction R09725. No gene is listed for this step.

Methionine biosynthesis, aspartate => homoserine => methionine (module M00017, partly present):
1. L-Aspartate <=> 4-Phospho-L-aspartate. Reaction R00480 (lysC), as in step 1 of module M00016.
2. 4-Phospho-L-aspartate <=> L-Aspartate 4-semialdehyde. Reaction R02291 (asd), as in step 2 of module M00016.
3. L-Aspartate 4-semialdehyde <=> L-Homoserine. Reaction R01773 (hom), as in step 3 of module M00018. Alternatively: Reaction R01775 (hom), as in step 3 of module M00018.
4. L-Homoserine <=> O-Succinyl-L-homoserine. Succinyl-CoA + L-Homoserine <=> CoA + O-Succinyl-L-homoserine (R01777, EC 2.3.1.46). Catalysed by homoserine O-acetyltransferase/O-succinyltransferase: metX1 (HPF_16700), metX2 (HPF_23115).
5. O-Succinyl-L-homoserine <=> L-Cystathionine. Reaction R03260. No gene is listed for this step.
6. From the product of step 3: L-Homoserine <=> O-Phospho-L-homoserine. Reaction R01771 (thrB), as in step 4 of module M00018.
7. O-Phospho-L-homoserine <=> L-Cystathionine. Reaction R13363. No gene is listed for this step.
8. L-Cystathionine <=> L-Homocysteine. L-Cystathionine + H2O <=> L-Homocysteine + Ammonia + Pyruvate (R01286, EC 4.4.1.13). Catalysed by cysteine-S-conjugate beta-lyase: metC (HPF_10695).
9. L-Homocysteine <=> L-Methionine. 5-Methyltetrahydrofolate + L-Homocysteine <=> Tetrahydrofolate + L-Methionine (R00946, EC 2.1.1.13). Catalysed by 5-methyltetrahydrofolate--homocysteine methyltransferase: metH1 (HPF_01020), metH2 (HPF_01075).

C5 isoprenoid biosynthesis, non-mevalonate pathway (module M00096, partly present):
1. D-Glyceraldehyde 3-phosphate + Pyruvate <=> 1-Deoxy-D-xylulose 5-phosphate. Pyruvate + D-Glyceraldehyde 3-phosphate <=> 1-Deoxy-D-xylulose 5-phosphate + CO2 (R05636, EC 2.2.1.7). Catalysed by 1-deoxy-D-xylulose-5-phosphate synthase: dxs (HPF_09395).
2. 1-Deoxy-D-xylulose 5-phosphate <=> 2-C-Methyl-D-erythritol 4-phosphate. 2-C-Methyl-D-erythritol 4-phosphate + NADP+ <=> 1-Deoxy-D-xylulose 5-phosphate + NADPH + H+ (R05688, EC 1.1.1.267). Catalysed by 1-deoxy-D-xylulose-5-phosphate reductoisomerase: dxr (HPF_10400).
3. 2-C-Methyl-D-erythritol 4-phosphate <=> 4-(Cytidine 5'-diphospho)-2-C-methyl-D-erythritol. 2-C-Methyl-D-erythritol 4-phosphate + CTP <=> 4-(Cytidine 5'-diphospho)-2-C-methyl-D-erythritol + Diphosphate (R05633, EC 2.7.7.60). Catalysed by 2-C-methyl-D-erythritol 4-phosphate cytidylyltransferase: ispD1 (HPF_10280).
4. 4-(Cytidine 5'-diphospho)-2-C-methyl-D-erythritol <=> 2-Phospho-4-(cytidine 5'-diphospho)-2-C-methyl-D-erythritol. 4-(Cytidine 5'-diphospho)-2-C-methyl-D-erythritol + ATP <=> 2-Phospho-4-(cytidine 5'-diphospho)-2-C-methyl-D-erythritol + ADP (R05634, EC 2.7.1.148). Catalysed by 4-diphosphocytidyl-2-C-methyl-D-erythritol kinase: ispE (HPF_06570).
5. 2-Phospho-4-(cytidine 5'-diphospho)-2-C-methyl-D-erythritol <=> 2-C-Methyl-D-erythritol 2,4-cyclodiphosphate. 2-Phospho-4-(cytidine 5'-diphospho)-2-C-methyl-D-erythritol <=> 2-C-Methyl-D-erythritol 2,4-cyclodiphosphate + CMP (R05637, EC 4.6.1.12). Catalysed by 2-C-methyl-D-erythritol 2,4-cyclodiphosphate synthase: ispF (HPF_10285).
6. 2-C-Methyl-D-erythritol 2,4-cyclodiphosphate <=> 1-Hydroxy-2-methyl-2-butenyl 4-diphosphate. 2-C-Methyl-D-erythritol 2,4-cyclodiphosphate + 2 Reduced ferredoxin <=> 1-Hydroxy-2-methyl-2-butenyl 4-diphosphate + H2O + 2 Oxidized ferredoxin (R08689, EC 1.17.7.1). Catalysed by (E)-4-hydroxy-3-methylbut-2-enyl-diphosphate synthase: ispG (HPF_10635). Alternatively: 1-Hydroxy-2-methyl-2-butenyl 4-diphosphate + H2O + Oxidized flavodoxin <=> 2-C-Methyl-D-erythritol 2,4-cyclodiphosphate + Reduced flavodoxin (R10859, EC 1.17.7.3). Catalysed by (E)-4-hydroxy-3-methylbut-2-enyl-diphosphate synthase: ispG.
7. 1-Hydroxy-2-methyl-2-butenyl 4-diphosphate <=> Isopentenyl diphosphate. 1-Hydroxy-2-methyl-2-butenyl 4-diphosphate + 2 Reduced ferredoxin + 2 H+ <=> Isopentenyl diphosphate + 2 Oxidized ferredoxin + H2O (R05884, EC 1.17.7.4). Catalysed by 4-hydroxy-3-methylbut-2-en-1-yl diphosphate reductase: ispH (HPF_06840).
8. Isopentenyl diphosphate <=> Dimethylallyl diphosphate. Reaction R01123. No gene is listed for this step.

Lysine degradation, bacteria, L-lysine => glutarate => succinate/acetyl-CoA (module M00957, partly present):
1. L-Lysine <=> 5-Aminopentanamide. L-Lysine + Oxygen <=> 5-Aminopentanamide + CO2 + H2O (R00449, EC 1.13.12.2). Catalysed by lysine 2-monooxygenase: iaaM (HPF_21750).
2. 5-Aminopentanamide <=> 5-Aminopentanoate. 5-Aminopentanamide + H2O <=> 5-Aminopentanoate + Ammonia (R02273, EC 3.5.1.30). Catalysed by 5-aminopentanamidase: ramA (HPF_21755).
3. 5-Aminopentanoate <=> 5-Oxopentanoate. 5-Aminopentanoate + 2-Oxoglutarate <=> 5-Oxopentanoate + L-Glutamate (R02274, EC 2.6.1.48). Catalysed by 4-aminobutyrate aminotransferase / (S)-3-amino-2-methylpropionate transaminase / 5-aminovalerate transaminase: davT (HPF_16390).
4. 5-Oxopentanoate <=> Glutarate. 5-Oxopentanoate + NAD+ + H2O <=> Glutarate + NADH + H+ (R02401, EC 1.2.1.20). Catalysed by succinate-semialdehyde dehydrogenase / glutarate-semialdehyde dehydrogenase: araE (HPF_05395), gabD (HPF_16440).
5. Glutarate + 2-Oxoglutarate <=> (S)-2-Hydroxyglutarate + Succinate. Reaction R12216. No gene is listed for this step.
6. (S)-2-Hydroxyglutarate <=> 2-Oxoglutarate. Reaction R12217. No gene is listed for this step.
7. From the product of step 4: Glutarate <=> Glutaryl-CoA. Reaction R13035. No gene is listed for this step.
8. Glutaryl-CoA <=> Crotonoyl-CoA. Glutaryl-CoA + Electron-transferring flavoprotein <=> Crotonoyl-CoA + Reduced electron-transferring flavoprotein + CO2 (R02488, EC 1.3.8.6). Catalysed by glutaryl-CoA dehydrogenase: mmgC15 (HPF_18065).
9. Crotonoyl-CoA <=> (S)-3-Hydroxybutanoyl-CoA. Reaction R03026 (echA2, echA3, fadJ1, fadJ2), as in step 26 of module M00087.
10. (S)-3-Hydroxybutanoyl-CoA <=> Acetoacetyl-CoA. Reaction R01975 (fadJ1, fadJ2, fadN, fadB1, fadB2), as in step 27 of module M00087.
11. Acetoacetyl-CoA <=> Acetyl-CoA. Reaction R00238 (fadA2, thlA1, bktB, fadA3, fadA4, phbA2, thlA2, fadA1), as in step 28 of module M00087.
